SRR9206142.asm1 (Gibbons-Lab/2021_microbiome_course_data): PHAs Metabolism
Organism: an organism or community that the file does not name
95 reactions and 3 genes.
The model file names no subsystems; reactions are grouped by the subsystem or pathway that their identifiers have in BiGG, VMH, KEGG or MetaCyc, so a group may be only a fragment of its pathway.

1. 3 Hydroxyacyl ACPCoA Transacylase
   (R)-3-Hydroxyoctanoyl-[acyl-carrier protein] + CoA <=> Acyl carrier protein + (R)-Hydroxyoctanoyl-CoA  (cytosol)

2. 3 hydroxyacyl Coa dehydratase   3R  3 hydroxyoctanoyl CoA
   (R)-Hydroxyoctanoyl-CoA <=> H2O + Trans-Oct-2-enoyl-CoA  (cytosol)
   Genes: k141_182_29

3. R hydroxy acyl CoA thioesterase  C80
   (R)-Hydroxyoctanoyl-CoA + H2O => 3 hydroxyoctanoic acid + CoA + H+  (cytosol)

4. R 3 Hydroxyacid Acyl CoA Synthetase  C80
   3 hydroxyoctanoic acid + ATP + CoA => (R)-Hydroxyoctanoyl-CoA + AMP + Diphosphate  (cytosol)
   Genes: k141_2225_6

5. 3R  3 Hydroxyacyl CoANADP oxidoreductase, EC 1.1.1.36
   3-Oxooctanoyl-CoA + H+ + NADPH <=> (R)-Hydroxyoctanoyl-CoA + NADP+  (cytosol)
   Genes: k141_1002_91

6. R 3 Hydroxyacid Acyl CoA Synthetase  C40
   ATP + (R)-3-Hydroxybutanoate + CoA => (R)-3-Hydroxybutyryl-CoA + AMP + Diphosphate  (cytosol)
   Genes: k141_2225_6

7. 3R  3 Hydroxyacyl CoANADP oxidoreductase, EC 1.1.1.36
   3-Oxodecanoyl-CoA + H+ + NADPH <=> (R)-Hydroxydecanoyl-CoA + NADP+  (cytosol)
   Genes: k141_1002_91

8. 3 hydroxyacyl Coa dehydratase   3R  3 hydroxydecanoyl CoA
   (R)-Hydroxydecanoyl-CoA <=> Trans-Dec-2-enoyl-CoA + H2O  (cytosol)
   Genes: k141_182_29

9. R hydroxy acyl CoA thioesterase  C100
   (R)-Hydroxydecanoyl-CoA + H2O => 3 hydroxydecanoic acid + CoA + H+  (cytosol)

10. R 3 Hydroxyacid Acyl CoA Synthetase  C100
   3 hydroxydecanoic acid + ATP + CoA => (R)-Hydroxydecanoyl-CoA + AMP + Diphosphate  (cytosol)
   Genes: k141_2225_6

11. 3R  3 Hydroxyacyl CoANADP oxidoreductase
   3 oxo 4Z decenoyl CoA + H+ + NADPH <=> 3 Hydroxy 4Z decenoyl CoA + NADP+  (cytosol)
   Genes: k141_1002_91

12. 3 hydroxyacyl Coa dehydratase   R  3 hydroxy  4Z  decenyl CoA
   3 Hydroxy 4Z decenoyl CoA <=> 2 trans 4 cis decadienoyl CoA + H2O  (cytosol)
   Genes: k141_182_29

13. R hydroxy phenyl acyl CoA thioesterase  C101
   3 Hydroxy 4Z decenoyl CoA + H2O => 3 Hydroxy 4Z decenic acid + CoA + H+  (cytosol)

14. R 3 Hydroxyacid Acyl CoA Synthetase  C101
   3 Hydroxy 4Z decenic acid + ATP + CoA => 3 Hydroxy 4Z decenoyl CoA + AMP + Diphosphate  (cytosol)
   Genes: k141_2225_6

15. R  Hydroxyacyl CoANADP oxidoreductase
   3-Oxododecanoyl-CoA + H+ + NADPH <=> (R)-3-Hydroxydodecanoyl-CoA + NADP+  (cytosol)
   Genes: k141_1002_91

16. 3 hydroxyacyl Coa dehydratase   3R  3 hydroxydodecanoyl CoA
   (R)-3-Hydroxydodecanoyl-CoA <=> Trans-Dodec-2-enoyl-CoA + H2O  (cytosol)
   Genes: k141_182_29

17. R hydroxy acyl CoA thioesterase  C120
   (R)-3-Hydroxydodecanoyl-CoA + H2O => 3 Hydroxydodecanoic acid + CoA + H+  (cytosol)

18. R 3 Hydroxyacid Acyl CoA Synthetase  C120
   3 Hydroxydodecanoic acid + ATP + CoA => (R)-3-Hydroxydodecanoyl-CoA + AMP + Diphosphate  (cytosol)
   Genes: k141_2225_6

19. R  Hydroxyacyl CoANADP oxidoreductase
   3 oxo 5Z dodedecenyl CoA + H+ + NADPH <=> (R)-Hydroxydodecanoyl-5-en-CoA + NADP+  (cytosol)
   Genes: k141_1002_91

20. 3 hydroxyacyl Coa dehydratase   3R  3 hydroxy  5Z  dodedecenyl CoA
   (R)-Hydroxydodecanoyl-5-en-CoA <=> Trans cis dodedeca 2 5 dienoyl CoA + H2O  (cytosol)
   Genes: k141_182_29

21. R hydroxy acyl CoA thioesterase  C121
   (R)-Hydroxydodecanoyl-5-en-CoA + H2O => 3 Hydroxydodecanoic 5 en acid + CoA + H+  (cytosol)

22. R 3 Hydroxyacid Acyl CoA Synthetase  C121
   3 Hydroxydodecanoic 5 en acid + ATP + CoA => (R)-Hydroxydodecanoyl-5-en-CoA + AMP + Diphosphate  (cytosol)
   Genes: k141_2225_6

23. R  Hydroxyacyl CoANADP oxidoreductase
   3 oxo 6Z dodedecenyl CoA + H+ + NADPH <=> 3 hydroxy 6Z dodedecenyl CoA + NADP+  (cytosol)
   Genes: k141_1002_91

24. 3 hydroxyacyl Coa dehydratase   R  3 hydroxy  6Z  dodedecenyl CoA
   3 hydroxy 6Z dodedecenyl CoA <=> Trans cis dodedec 2 6 dienoyl CoA + H2O  (cytosol)
   Genes: k141_182_29

25. R hydroxy acyl CoA thioesterase  C121d6
   3 hydroxy 6Z dodedecenyl CoA + H2O => 3 Hydroxydodecanoic 6 en acid + CoA + H+  (cytosol)

26. R 3 Hydroxyacid Acyl CoA Synthetase  C121d6
   3 Hydroxydodecanoic 6 en acid + ATP + CoA => 3 hydroxy 6Z dodedecenyl CoA + AMP + Diphosphate  (cytosol)
   Genes: k141_2225_6

27. 3R  3 Hydroxyacyl CoANADP oxidoreductase, EC 1.1.1.36
   3-Oxotetradecanoyl-CoA + H+ + NADPH <=> (R)-3-hydroxytetradecanoyl-coa + NADP+  (cytosol)
   Genes: k141_1002_91

28. 3 hydroxyacyl Coa dehydratase   3R  3 hydroxytetradecanoyl CoA
   (R)-3-hydroxytetradecanoyl-coa <=> H2O + Trans-Tetradec-2-enoyl-CoA  (cytosol)
   Genes: k141_182_29

29. R hydroxy acyl CoA thioesterase  C140
   (R)-3-hydroxytetradecanoyl-coa + H2O => 3 Hydroxytetradecanoic acid + CoA + H+  (cytosol)

30. R 3 Hydroxyacid Acyl CoA Synthetase  C140
   3 Hydroxytetradecanoic acid + ATP + CoA => (R)-3-hydroxytetradecanoyl-coa + AMP + Diphosphate  (cytosol)
   Genes: k141_2225_6

31. R  Hydroxyacyl CoANADP oxidoreductase
   3 oxo 5Z tetradecenyl CoA + H+ + NADPH <=> 3 hydroxy 5Z tetradecenyl CoA + NADP+  (cytosol)
   Genes: k141_1002_91

32. 3 hydroxyacyl Coa dehydratase   3R  3 hydroxy  5Z  tetradecenyl CoA
   3 hydroxy 5Z tetradecenyl CoA <=> H2O + Trans cis tetradeca 2 5 dienoyl CoA  (cytosol)
   Genes: k141_182_29

33. R hydroxy acyl CoA thioesterase  C141
   3 hydroxy 5Z tetradecenyl CoA + H2O => 3 hydroxy 5Z tetradecenic acid + CoA + H+  (cytosol)

34. R 3 Hydroxyacid Acyl CoA Synthetase  C141
   3 hydroxy 5Z tetradecenic acid + ATP + CoA => 3 hydroxy 5Z tetradecenyl CoA + AMP + Diphosphate  (cytosol)
   Genes: k141_2225_6

35. R  Hydroxyacyl CoANADP oxidoreductase
   3 oxo 7Z tetradecenyl CoA + H+ + NADPH <=> (R)-3-hydroxy-cis-myristol-7-eoyl-CoA + NADP+  (cytosol)
   Genes: k141_1002_91

36. 3 hydroxyacyl Coa dehydratase   3R  3 hydroxy  7Z  tetradecenyl CoA
   (R)-3-hydroxy-cis-myristol-7-eoyl-CoA <=> H2O + Trans cis tetradeca 2 7 dienoyl CoA  (cytosol)
   Genes: k141_182_29

37. R hydroxy acyl CoA thioesterase  C141
   (R)-3-hydroxy-cis-myristol-7-eoyl-CoA + H2O => 3 hydroxy cis myristol 7 en + CoA + H+  (cytosol)

38. R 3 Hydroxyacid Acyl CoA Synthetase  C141
   3 hydroxy cis myristol 7 en + ATP + CoA => (R)-3-hydroxy-cis-myristol-7-eoyl-CoA + AMP + Diphosphate  (cytosol)
   Genes: k141_2225_6

39. R  Hydroxyacyl CoANADP oxidoreductase
   3 oxo 5Z 8Z tetradec dienyl CoA + H+ + NADPH <=> 3 hydroxy 5Z 8Z tetradecedienyl CoA + NADP+  (cytosol)
   Genes: k141_1002_91

40. 3 hydroxyacyl Coa dehydratase   3R  3 hydroxy 5Z 8Z  tetradecedienyl CoA
   3 hydroxy 5Z 8Z tetradecedienyl CoA <=> H2O + Trans cis cis tetradec 2 5 8 trienoyl CoA  (cytosol)
   Genes: k141_182_29

41. R hydroxy acyl CoA thioesterase  C142
   3 hydroxy 5Z 8Z tetradecedienyl CoA + H2O => 3 hydroxy 5Z 8Z tetradecedienic acid + CoA + H+  (cytosol)

42. R 3 Hydroxyacid Acyl CoA Synthetase  C142
   3 hydroxy 5Z 8Z tetradecedienic acid + ATP + CoA => 3 hydroxy 5Z 8Z tetradecedienyl CoA + AMP + Diphosphate  (cytosol)
   Genes: k141_2225_6

43. 3R  3 Hydroxyacyl CoANADP oxidoreductase, EC 1.1.1.36
   3-Oxohexanoyl-CoA + H+ + NADPH <=> (R)-Hydroxyhexanoyl-CoA + NADP+  (cytosol)
   Genes: k141_1002_91

44. 3 hydroxyacyl Coa dehydratase   3R  3 hydroxyhexanoyl CoA
   (R)-Hydroxyhexanoyl-CoA <=> H2O + Trans-Hex-2-enoyl-CoA  (cytosol)
   Genes: k141_182_29

45. R hydroxy acyl CoA thioesterase  C60
   (R)-Hydroxyhexanoyl-CoA + H2O => 3 hydroxyhexanoic acid + CoA + H+  (cytosol)

46. R 3 Hydroxyacid Acyl CoA Synthetase  C60
   3 hydroxyhexanoic acid + ATP + CoA => (R)-Hydroxyhexanoyl-CoA + AMP + Diphosphate  (cytosol)
   Genes: k141_2225_6

47. 3R  3 Hydroxyacyl CoANADP oxidoreductase
   3 oxoheptanoyl CoA + H+ + NADPH <=> 3 Hydroxyheptanoyl CoA + NADP+  (cytosol)
   Genes: k141_1002_91

48. 3 hydroxyacyl Coa dehydratase   3R  3 hydroxyheptanoyl CoA
   3 Hydroxyheptanoyl CoA <=> H2O + Hep 2 enoyl CoA  (cytosol)
   Genes: k141_182_29

49. R hydroxy acyl CoA thioesterase  C70
   3 Hydroxyheptanoyl CoA + H2O => 3 hydroxyheptanoic acid + CoA + H+  (cytosol)

50. R 3 Hydroxyacid Acyl CoA Synthetase  C70
   3 hydroxyheptanoic acid + ATP + CoA => 3 Hydroxyheptanoyl CoA + AMP + Diphosphate  (cytosol)
   Genes: k141_2225_6

51. 3R  3 Hydroxyacyl CoANADP oxidoreductase
   3 Oxononanoyl CoA + H+ + NADPH <=> 3 Hydroxynonanoyl CoA + NADP+  (cytosol)
   Genes: k141_1002_91

52. 3 hydroxyacyl Coa dehydratase   3R  3 hydroxynonanoyl CoA
   3 Hydroxynonanoyl CoA <=> H2O + Nona 2 enoyl CoA  (cytosol)
   Genes: k141_182_29

53. R hydroxy acyl CoA thioesterase  C90
   3 Hydroxynonanoyl CoA + H2O => 3 hydroxynonanoic acid + CoA + H+  (cytosol)

54. R 3 Hydroxyacid Acyl CoA Synthetase  C90
   3 hydroxynonanoic acid + ATP + CoA => 3 Hydroxynonanoyl CoA + AMP + Diphosphate  (cytosol)
   Genes: k141_2225_6

55. R  Hydroxyacyl CoANADP oxidoreductase
   3 Oxophenyldecanoyl CoA + H+ + NADPH <=> 3 Hydroxyphenyldecanoyl CoA + NADP+  (cytosol)
   Genes: k141_1002_91

56. 3 hydroxyacyl Coa dehydratase   3R  3 hydroxyphenyldecanoyl CoA
   3 Hydroxyphenyldecanoyl CoA <=> H2O + Phenyl deca 2 enoyl CoA  (cytosol)
   Genes: k141_182_29

57. R hydroxy phenyl acyl CoA thioesterase  Phenyl C100
   3 Hydroxyphenyldecanoyl CoA + H2O => 3 Hydroxy 10 phenyldecanoic acid + CoA + H+  (cytosol)

58. R 3 Hydroxyacid Acyl CoA Synthetase  Phenyl C100
   3 Hydroxy 10 phenyldecanoic acid + ATP + CoA => 3 Hydroxyphenyldecanoyl CoA + AMP + Diphosphate  (cytosol)
   Genes: k141_2225_6

59. R  Hydroxyacyl CoANADP oxidoreductase
   3 Oxophenylbutanoyl CoA + H+ + NADPH <=> 3 Hydroxyphenylbutanoyl CoA + NADP+  (cytosol)
   Genes: k141_1002_91

60. 3 hydroxyacyl Coa dehydratase   3R  3 hydroxyphenylbutanoyl CoA
   3 Hydroxyphenylbutanoyl CoA <=> H2O + 4 Phenyl but 2 enoyl CoA  (cytosol)
   Genes: k141_182_29

61. R hydroxy phenyl acyl CoA thioesterase  Phenyl C40
   3 Hydroxyphenylbutanoyl CoA + H2O => 3 Hydroxyphenylbutanoic acid + CoA + H+  (cytosol)

62. R 3 Hydroxyacid Acyl CoA Synthetase  Phenyl C40
   3 Hydroxyphenylbutanoic acid + ATP + CoA => 3 Hydroxyphenylbutanoyl CoA + AMP + Diphosphate  (cytosol)
   Genes: k141_2225_6

63. R  Hydroxyacyl CoANADP oxidoreductase
   3 Oxophenylpentanoyl CoA + H+ + NADPH <=> 3 Hydroxyphenylpentanoyl CoA + NADP+  (cytosol)
   Genes: k141_1002_91

64. 3 hydroxyacyl Coa dehydratase   3R  3 hydroxyphenylpentanoyl CoA
   3 Hydroxyphenylpentanoyl CoA <=> H2O + Phenyl pent 2 enoyl CoA  (cytosol)
   Genes: k141_182_29

65. R hydroxy phenyl acyl CoA thioesterase  Phenyl C50
   3 Hydroxyphenylpentanoyl CoA + H2O => 3 Hydroxy 5 phenylpentanoic acic + CoA + H+  (cytosol)

66. R 3 Hydroxyacid Acyl CoA Synthetase  Phenyl C50
   3 Hydroxy 5 phenylpentanoic acic + ATP + CoA => 3 Hydroxyphenylpentanoyl CoA + AMP + Diphosphate  (cytosol)
   Genes: k141_2225_6

67. R  Hydroxyacyl CoANADP oxidoreductase
   3 Oxophenylhexanoyl CoA + H+ + NADPH <=> 3 Hydroxyphenylhexanoyl CoA + NADP+  (cytosol)
   Genes: k141_1002_91

68. 3 hydroxyacyl Coa dehydratase   3R  3 hydroxyphenylhexanoyl CoA
   3 Hydroxyphenylhexanoyl CoA <=> H2O + Phenyl hexa 2 enoyl CoA  (cytosol)
   Genes: k141_182_29

69. R hydroxy phenyl acyl CoA thioesterase  Phenyl C60
   3 Hydroxyphenylhexanoyl CoA + H2O => 3 Hydroxy 6 phenylhexanoic acid + CoA + H+  (cytosol)

70. R 3 Hydroxyacid Acyl CoA Synthetase  Phenyl C60
   3 Hydroxy 6 phenylhexanoic acid + ATP + CoA => 3 Hydroxyphenylhexanoyl CoA + AMP + Diphosphate  (cytosol)
   Genes: k141_2225_6

71. R  Hydroxyacyl CoANADP oxidoreductase
   3 Oxophenylheptanoyl CoA + H+ + NADPH <=> 3 Hydroxyphenylheptanoyl CoA + NADP+  (cytosol)
   Genes: k141_1002_91

72. 3 hydroxyacyl Coa dehydratase   3R  3 hydroxyphenylheptanoyl CoA
   3 Hydroxyphenylheptanoyl CoA <=> H2O + Phenyl hepta 2 enoyl CoA  (cytosol)
   Genes: k141_182_29

73. R hydroxy phenyl acyl CoA thioesterase  Phenyl C70
   3 Hydroxyphenylheptanoyl CoA + H2O => 3 Hydroxy 7 phenylheptanoic acid + CoA + H+  (cytosol)

74. R 3 Hydroxyacid Acyl CoA Synthetase  Phenyl C70
   3 Hydroxy 7 phenylheptanoic acid + ATP + CoA => 3 Hydroxyphenylheptanoyl CoA + AMP + Diphosphate  (cytosol)
   Genes: k141_2225_6

75. R  Hydroxyacyl CoANADP oxidoreductase
   3 Oxophenyloctanoyl CoA + H+ + NADPH <=> 3 Hydroxyphenyloctanoyl CoA + NADP+  (cytosol)
   Genes: k141_1002_91

76. 3 hydroxyacyl Coa dehydratase   3R  3 hydroxyphenyloctanoyl CoA
   3 Hydroxyphenyloctanoyl CoA <=> H2O + Phenyl octa 2 enoyl CoA  (cytosol)
   Genes: k141_182_29

77. R hydroxy phenyl acyl CoA thioesterase  Phenyl C80
   3 Hydroxyphenyloctanoyl CoA + H2O => 3 Hydroxy 8 phenyloctanoic acid + CoA + H+  (cytosol)

78. R 3 Hydroxyacid Acyl CoA Synthetase  Phenyl C80
   3 Hydroxy 8 phenyloctanoic acid + ATP + CoA => 3 Hydroxyphenyloctanoyl CoA + AMP + Diphosphate  (cytosol)
   Genes: k141_2225_6

79. R  Hydroxyacyl CoANADP oxidoreductase
   3 Oxophenylnonanoyl CoA + H+ + NADPH <=> 3 Hydroxyphenylnonanoyl CoA + NADP+  (cytosol)
   Genes: k141_1002_91

80. 3 hydroxyacyl Coa dehydratase   3R  3 hydroxyphenylnonanoyl CoA
   3 Hydroxyphenylnonanoyl CoA <=> H2O + Phenyl nona 2 enoyl CoA  (cytosol)
   Genes: k141_182_29

81. R hydroxy phenyl acyl CoA thioesterase  Phenyl C90
   3 Hydroxyphenylnonanoyl CoA + H2O => 3 Hydroxy 9 phenylnonanoic acid + CoA + H+  (cytosol)

82. R 3 Hydroxyacid Acyl CoA Synthetase  Phenyl C90
   3 Hydroxy 9 phenylnonanoic acid + ATP + CoA => 3 Hydroxyphenylnonanoyl CoA + AMP + Diphosphate  (cytosol)
   Genes: k141_2225_6

83. R  Hydroxyacyl CoANADP oxidoreductase
   3 Oxo 6 acetylthiohexanoyl CoA + H+ + NADPH <=> 3 Hydroxy 6 acetylthiohexanoyl CoA + NADP+  (cytosol)
   Genes: k141_1002_91

84. 3 hydroxyacyl Coa dehydratase   3R  3 hydroxy 6 acetylthiohexanoyl CoA
   3 Hydroxy 6 acetylthiohexanoyl CoA <=> 6 acetylthiohex 2 enoyl CoA + H2O  (cytosol)
   Genes: k141_182_29

85. R hydroxy acetylthio acyl CoA thioesterase  Acetylthio C60
   3 Hydroxy 6 acetylthiohexanoyl CoA + H2O => 3 Hydroxy 6acetylthiohexanoic acid + CoA + H+  (cytosol)

86. R 3 Hydroxyacid Acyl CoA Synthetase  Acetylthio C60
   3 Hydroxy 6acetylthiohexanoic acid + ATP + CoA => 3 Hydroxy 6 acetylthiohexanoyl CoA + AMP + Diphosphate  (cytosol)
   Genes: k141_2225_6

87. R 3 Hydroxyacid Acyl CoA Synthetase  C160
   3 Hydroxyhexadecanoic acid + ATP + CoA => 3 Hydroxyhexadecanoyl CoA + AMP + Diphosphate  (cytosol)
   Genes: k141_2225_6

88. 3 hydroxyacyl Coa dehydratase   3R  3 hydroxyhexadecanoyl CoA
   3 Hydroxyhexadecanoyl CoA <=> H2O + Trans-Hexadec-2-enoyl-CoA  (cytosol)
   Genes: k141_182_29

89. R hydroxy acyl CoA thioesterase  C160
   3 Hydroxyhexadecanoyl CoA + H2O => 3 Hydroxyhexadecanoic acid + CoA + H+  (cytosol)

90. R 3 Hydroxyacid Acyl CoA Synthetase  C50
   3 Hydroxypentanoic acid + ATP + CoA => 3 Hydroxpypentoyl CoA + AMP + Diphosphate  (cytosol)
   Genes: k141_2225_6

91. 3 hydroxyacyl Coa dehydratase   3R  3 hydroxypentanoyl CoA
   3 Hydroxpypentoyl CoA <=> H2O + Pent-2-enoyl-CoA  (cytosol)
   Genes: k141_182_29

92. R hydroxy acyl CoA thioesterase  C50
   3 Hydroxpypentoyl CoA + H2O => 3 Hydroxypentanoic acid + CoA + H+  (cytosol)

93. R 3 Hydroxyacid Acyl CoA Synthetase  Acetylthio C40
   3 Hydroxy 4 acetylthiobutanoic acid + ATP + CoA => 3 Hydroxy 4 acetylthiobutanyl CoA + AMP + Diphosphate  (cytosol)
   Genes: k141_2225_6

94. 3 hydroxyacyl Coa dehydratase   3R  3 hydroxy 4 acetylthiobutanoyl CoA
   3 Hydroxy 4 acetylthiobutanyl CoA <=> 4 acetylthiobut 2 enoyl CoA + H2O  (cytosol)
   Genes: k141_182_29

95. R hydroxy acetylthio acyl CoA thioesterase  Acetylthio C40
   3 Hydroxy 4 acetylthiobutanyl CoA + H2O => 3 Hydroxy 4 acetylthiobutanoic acid + CoA + H+  (cytosol)